glycogen biosynthesis III (from alpha-maltose 1-phosphate) in an organism or community that the file does not name
Subsystem of L_lactis_NZ9000 (DriesClose/Validation-PaRMMoSaHN), a genome-scale metabolic model of an organism or community that the file does not name. It holds 10 reactions and 5 genes.

reaction | equation | compartment | EC | gene rule | PMID
rxn00704_c0: alpha-D-Glucose 1-phosphate 1,6-phosphomutase | Glucose-1-phosphate <-> D-glucose-6-phosphate | cytosol | 5.4.2.2, 2.7.5.1 | - | -
rxn00778_c0: D-Ribose 1,5-phosphomutase | Ribose 1-phosphate <-> ribose-5-phosphate | cytosol | 5.4.2.7, 2.7.5.6 | KDHFCO_08300 | -
rxn01134_c0: Maltose alpha-D-glucosylmutase | Maltose <-> TRHL | cytosol | 5.4.99.16 | KDHFCO_03915 or KDHFCO_03925 or KDHFCO_03930 | -
rxn15225_c0: Maltose alpha-D-glucosylmutase | alpha-Maltose <-> TRHL | cytosol | 5.4.99.16 | KDHFCO_03915 or KDHFCO_03925 or KDHFCO_03930 | -
rxn15226_c0: Maltose alpha-D-glucosylmutase | beta-Maltose <-> TRHL | cytosol | 5.4.99.16 | KDHFCO_03915 or KDHFCO_03925 or KDHFCO_03930 | -
rxn02379_c0: alpha-D-Hexose 1-phosphate 1,6-phosphomutase | alpha-D-Hexose 1-phosphate <-> alpha-D-Hexose 6-phosphate | cytosol | 5.4.2.2, 2.7.5.1 | - | -
rxn08605_c0: 1,4-alpha-glucan branching enzyme (glycogen -> bglycogen) | branching glycogen -> Glycogen | cytosol | 2.4.1.18 | KDHFCO_00840 | -
rxn09399_c0: 1,4-alpha-glucan branching enzyme | Amylose <-> Glycogen | cytosol | 2.4.1.18 | KDHFCO_00840 | -
rxn12204_c0: alpha-D-glucose 1,6-phosphomutase | Glucose-1-phosphate <-> beta-D-Glucose 6-phosphate | cytosol | 5.4.2.2, 2.7.5.1 | - | -
rxn15115_c0: D-Ribose 1,5-phosphomutase | Ribose 1-phosphate <-> alpha-D-Ribose 5-phosphate | cytosol | 5.4.2.7, 2.7.5.6 | KDHFCO_08300 | -

Genes: KDHFCO_08300, KDHFCO_03915, KDHFCO_03925, KDHFCO_03930, KDHFCO_00840